Metabolic pathways - Clostridium botulinum A2 (part 5 of 5)
KEGG pathway cby01100
Organism: Clostridium botulinum A2 (Prokaryotes > Bacteria > Clostridia > Clostridium)
Genes are placed on KEGG's reference pathway by orthology. The organism may not use every step.

Further reactions
  Trimethylamine <=> Betaine. Acetyl phosphate + Trimethylamine + Thioredoxin disulfide + H2O <=> Betaine + Orthophosphate + Thioredoxin (R07228, EC 1.21.4.4). Catalysed by glycine/sarcosine/betaine reductase complex component A: grdA (CLM_1420), grdA (CLM_1421); glycine/sarcosine/betaine reductase complex component C subunit alpha: grdD (CLM_1423); glycine/sarcosine/betaine reductase complex component C subunit beta: grdC (CLM_1422).
  Molybdoenzyme molybdenum cofactor <=> Cytidylyl molybdenum cofactor. Molybdoenzyme molybdenum cofactor + CTP <=> Cytidylyl molybdenum cofactor + Diphosphate (R11582, EC 2.7.7.76). Catalysed by molybdenum cofactor cytidylyltransferase: CLM_3220, CLM_3287.
  Dopamine <=> 3,4-Dihydroxyphenylacetaldehyde. Dopamine + H2O + Oxygen <=> 3,4-Dihydroxyphenylacetaldehyde + Ammonia + Hydrogen peroxide (R04300, EC 1.4.3.4). Catalysed by monoamine oxidase: CLM_1349.
  3-Methoxytyramine <=> 3-Methoxy-4-hydroxyphenylacetaldehyde. 3-Methoxytyramine + H2O + Oxygen <=> 3-Methoxy-4-hydroxyphenylacetaldehyde + Hydrogen peroxide + Ammonia (R04890, EC 1.4.3.4). Catalysed by monoamine oxidase: CLM_1349.
  Propanoate <=> Propanoyl phosphate. ATP + Propanoate <=> ADP + Propanoyl phosphate (R01353, EC 2.7.2.1). Catalysed by acetate kinase: ackA.
  D-Tagatose 6-phosphate <=> D-Tagatose 1,6-bisphosphate. D-Tagatose 6-phosphate + ATP <=> D-Tagatose 1,6-bisphosphate + ADP (R03236, EC 2.7.1.11). Catalysed by 6-phosphofructokinase 1: pfkA.
  D-Tagatose 1,6-bisphosphate <=> D-Glyceraldehyde 3-phosphate. D-Tagatose 1,6-bisphosphate <=> Glycerone phosphate + D-Glyceraldehyde 3-phosphate (R01069, EC 4.1.2.40). Catalysed by tagatose 1,6-diphosphate aldolase GatY/KbaY: CLM_2210.
  D-Tagatose 6-phosphate <=> D-Tagatose 1,6-bisphosphate. CTP + D-Tagatose 6-phosphate <=> CDP + D-Tagatose 1,6-bisphosphate (R03237, EC 2.7.1.11). Catalysed by 6-phosphofructokinase 1: pfkA.
  D-Tagatose 6-phosphate <=> D-Tagatose 1,6-bisphosphate. UTP + D-Tagatose 6-phosphate <=> UDP + D-Tagatose 1,6-bisphosphate (R03238, EC 2.7.1.11). Catalysed by 6-phosphofructokinase 1: pfkA.
  D-Tagatose 6-phosphate <=> D-Tagatose 1,6-bisphosphate. ITP + D-Tagatose 6-phosphate <=> IDP + D-Tagatose 1,6-bisphosphate (R03239, EC 2.7.1.11). Catalysed by 6-phosphofructokinase 1: pfkA.
  Glycerone <=> Glycerol. Glycerol + NAD+ <=> Glycerone + NADH + H+ (R01034, EC 1.1.1.6). Catalysed by glycerol dehydrogenase: dhaD (CLM_1132), CLM_2215.
  Agmatine <=> N-Carbamoylputrescine. Agmatine + H2O <=> N-Carbamoylputrescine + Ammonia (R01416, EC 3.5.3.12). Catalysed by agmatine deiminase: CLM_1030.
  4-Aminobutyraldehyde <=> 4-Aminobutanoate. 4-Aminobutyraldehyde + NADP+ + H2O <=> 4-Aminobutanoate + NADPH + H+ (R01986, EC 1.2.1.3). Catalysed by aldehyde dehydrogenase (NAD+): CLM_1257.
  4-Aminobutyraldehyde <=> 4-Aminobutanoate. 4-Aminobutyraldehyde + NAD+ + H2O <=> 4-Aminobutanoate + NADH + H+ (R02549, EC 1.2.1.3). Catalysed by aldehyde dehydrogenase (NAD+): CLM_1257.
  Putrescine <=> N-Acetylputrescine. Acetyl-CoA + Putrescine <=> CoA + N-Acetylputrescine (R01154, EC 2.3.1.57). Catalysed by diamine N-acetyltransferase: CLM_1325.
  L-Noradrenaline <=> 3,4-Dihydroxymandelaldehyde. L-Noradrenaline + H2O + Oxygen <=> 3,4-Dihydroxymandelaldehyde + Ammonia + Hydrogen peroxide (R02532, EC 1.4.3.4). Catalysed by monoamine oxidase: CLM_1349.
  3,4-Dihydroxymandelaldehyde <=> L-Adrenaline. L-Adrenaline + H2O + Oxygen <=> 3,4-Dihydroxymandelaldehyde + Methylamine + Hydrogen peroxide (R02919, EC 1.4.3.4). Catalysed by monoamine oxidase: CLM_1349.
  L-Metanephrine <=> 3-Methoxy-4-hydroxyphenylglycolaldehyde. L-Metanephrine + H2O + Oxygen <=> 3-Methoxy-4-hydroxyphenylglycolaldehyde + Hydrogen peroxide + Methylamine (R04894, EC 1.4.3.4). Catalysed by monoamine oxidase: CLM_1349.
  3,4-Dihydroxymandelaldehyde <=> 3,4-Dihydroxyphenylethyleneglycol. 3,4-Dihydroxyphenylethyleneglycol + NAD+ <=> 3,4-Dihydroxymandelaldehyde + NADH + H+ (R04880, EC 1.1.1.1). Catalysed by acetaldehyde dehydrogenase / alcohol dehydrogenase: adhE.
  L-Normetanephrine <=> 3-Methoxy-4-hydroxyphenylglycolaldehyde. L-Normetanephrine + H2O + Oxygen <=> 3-Methoxy-4-hydroxyphenylglycolaldehyde + Ammonia + Hydrogen peroxide (R04893, EC 1.4.3.4). Catalysed by monoamine oxidase: CLM_1349.
  Creatinine <=> Creatine. Creatinine + H2O <=> Creatine (R01884, EC 3.5.2.10). Catalysed by creatinine amidohydrolase: CLM_3873.
  3'-Phosphoadenylyl sulfate <=> Adenylyl sulfate. 3'-Phosphoadenylyl sulfate + H2O <=> Adenylyl sulfate + Orthophosphate (R00508, EC 3.1.3.7). Catalysed by bifunctional oligoribonuclease and PAP phosphatase NrnA: CLM_2709.
  UDP-L-arabinose <=> UDP-L-arabinofuranose (R09009, EC 5.4.99.9). Catalysed by UDP-galactopyranose mutase: glf.
  sn-Glycerol 3-phosphate <=> Glycerone phosphate. sn-Glycerol 3-phosphate + NAD+ <=> Glycerone phosphate + NADH + H+ (R00842, EC 1.1.1.94). Catalysed by glycerol-3-phosphate dehydrogenase (NAD(P)+): CLM_2823.
  sn-Glycerol 3-phosphate <=> Glycerone phosphate. sn-Glycerol 3-phosphate + NADP+ <=> Glycerone phosphate + NADPH + H+ (R00844, EC 1.1.1.94). Catalysed by glycerol-3-phosphate dehydrogenase (NAD(P)+): CLM_2823.
  sn-Glycerol 3-phosphate <=> Glycerol. ATP + Glycerol <=> ADP + sn-Glycerol 3-phosphate (R00847, EC 2.7.1.30). Catalysed by glycerol kinase: glpK (CLM_3150).
  sn-Glycerol 3-phosphate <=> Glycerone phosphate. sn-Glycerol 3-phosphate + FAD <=> Glycerone phosphate + FADH2 (R00848, EC 1.1.5.3). Catalysed by glycerol-3-phosphate dehydrogenase: CLM_1228, CLM_2451.
  1,2-Diacyl-sn-glycerol <=> Phosphatidate. ATP + 1,2-Diacyl-sn-glycerol <=> ADP + Phosphatidate (R02240, EC 2.7.1.107). Catalysed by diacylglycerol kinase (ATP): CLM_3342.
  1,2-Diacyl-sn-glycerol <=> 3-D-Glucosyl-1,2-diacylglycerol. UDP-glucose + 1,2-Diacyl-sn-glycerol <=> UDP + 3-D-Glucosyl-1,2-diacylglycerol (R02689, EC 2.4.1.315). Catalysed by processive 1,2-diacylglycerol beta-glucosyltransferase: CLM_0170.
  3-D-Glucosyl-1,2-diacylglycerol <=> Diglucosyldiacylglycerol. 3-D-Glucosyl-1,2-diacylglycerol + UDP-glucose <=> Diglucosyldiacylglycerol + UDP (R04377, EC 2.4.1.315). Catalysed by processive 1,2-diacylglycerol beta-glucosyltransferase: CLM_0170.
  Diglucosyldiacylglycerol <=> Glycerophosphoglycoglycerolipid. Phosphatidylglycerol + Diglucosyldiacylglycerol <=> 1,2-Diacyl-sn-glycerol + Glycerophosphoglycoglycerolipid (R05081, EC 2.7.8.20). Catalysed by lipoteichoic acid synthase: CLM_0703, CLM_3257.
  alpha-Kojibiosyldiacylglycerol <=> Glycerophosphoglycoglycerolipid. Phosphatidylglycerol + alpha-Kojibiosyldiacylglycerol <=> 1,2-Diacyl-sn-glycerol + Glycerophosphoglycoglycerolipid (R10849, EC 2.7.8.20). Catalysed by lipoteichoic acid synthase: CLM_0703, CLM_3257.
  N-Acetyl-D-glucosamine 6-phosphate <=> D-Glucosamine 6-phosphate. N-Acetyl-D-glucosamine 6-phosphate + H2O <=> D-Glucosamine 6-phosphate + Acetate (R02059, EC 3.5.1.25). Catalysed by N-acetylglucosamine-6-phosphate deacetylase: nagA (CLM_3198).
  N-Acetyl-D-glucosamine 6-phosphate <=> N-Acetylmuramic acid 6-phosphate. (R)-Lactate + N-Acetyl-D-glucosamine 6-phosphate <=> N-Acetylmuramic acid 6-phosphate + H2O (R08555, EC 4.2.1.126). Catalysed by N-acetylmuramic acid 6-phosphate etherase: murQ (CLM_1520).
  CDP-diacylglycerol <=> Phosphatidylglycerophosphate. CDP-diacylglycerol + sn-Glycerol 3-phosphate <=> CMP + Phosphatidylglycerophosphate (R01801, EC 2.7.8.5). Catalysed by CDP-diacylglycerol---glycerol-3-phosphate 3-phosphatidyltransferase: CLM_1176, pgsA (CLM_2698).
  Cardiolipin <=> Phosphatidylglycerol. 2 Phosphatidylglycerol <=> Cardiolipin + Glycerol (R07390, EC 2.7.8.-). Catalysed by cardiolipin synthase A/B: cls (CLM_3038).
  D-Glucose 6-phosphate <=> D-Glucose. ATP + D-Glucose <=> ADP + D-Glucose 6-phosphate (R00299, EC 2.7.1.2). Catalysed by glucokinase: CLM_1845.
  D-Glucose 6-phosphate <=> D-Fructose 6-phosphate (R00771, EC 5.3.1.9). Catalysed by glucose-6-phosphate isomerase: pgi.
  Cys-Gly <=> Glycine + L-Cysteine. Cys-Gly + H2O <=> L-Cysteine + Glycine (R00899, EC 3.4.13.-). Catalysed by dipeptidase D: pepD (CLM_1562), pepD (CLM_2438), pepD (CLM_3264).
  R-S-Cysteinylglycine <=> S-Substituted L-cysteine. R-S-Cysteinylglycine + H2O <=> S-Substituted L-cysteine + Glycine (R04951, EC 3.4.13.-). Catalysed by dipeptidase D: pepD.
  L-Fuculose 1-phosphate <=> Glycerone phosphate. L-Fuculose 1-phosphate <=> Glycerone phosphate + (S)-Lactaldehyde (R02262, EC 4.1.2.17). Catalysed by L-fuculose-phosphate aldolase: CLM_1429.
  Nitroalkane <=> Nitrite. Ethylnitronate + Oxygen + Reduced FMN <=> Acetaldehyde + Nitrite + FMN + H2O (R00025, EC 1.13.12.16). Catalysed by nitronate monooxygenase: CLM_4098.
  Peptide <=> L-Proline. Peptide + H2O <=> L-Proline + Peptide (R00135, EC 3.4.11.5). Catalysed by proline iminopeptidase: pepIP (CLM_2246).
  4-Hydroxy-2-oxoglutarate <=> Glyoxylate. 4-Hydroxy-2-oxoglutarate <=> Pyruvate + Glyoxylate (R00470, EC 4.1.3.42). Catalysed by 2-dehydro-3-deoxyphosphogluconate aldolase / (4S)-4-hydroxy-2-oxoglutarate aldolase: eda.
  L-Asparagine <=> L-Aspartate. ATP + L-Aspartate + Ammonia <=> AMP + Diphosphate + L-Asparagine (R00483, EC 6.3.1.1). Catalysed by aspartate--ammonia ligase: asnA (CLM_1740).
  L-Asparagine <=> L-Aspartate. L-Asparagine + H2O <=> L-Aspartate + Ammonia (R00485, EC 3.5.1.1). Catalysed by L-asparaginase: ansA (CLM_2817).
  ITP <=> IMP. ITP + H2O <=> IMP + Diphosphate (R00720, EC 3.6.1.66). Catalysed by XTP/dITP diphosphohydrolase: CLM_3695.
  Ethanol <=> Acetaldehyde. Ethanol + NAD+ <=> Acetaldehyde + NADH + H+ (R00754, EC 1.1.1.1). Catalysed by acetaldehyde dehydrogenase / alcohol dehydrogenase: adhE.
  Maltose 6'-phosphate <=> D-Glucose 6-phosphate. H2O + Maltose 6'-phosphate <=> D-Glucose + D-Glucose 6-phosphate (R00838, EC 3.2.1.122). Catalysed by maltose-6'-phosphate glucosidase: glvA.
  D-Sorbitol <=> D-Fructose. D-Sorbitol + NAD+ <=> D-Fructose + NADH + H+ (R00875, EC 1.1.1.14). Catalysed by L-iditol 2-dehydrogenase: CLM_3884.
  D-Ribose <=> D-Ribose 5-phosphate. ATP + D-Ribose <=> ADP + D-Ribose 5-phosphate (R01051, EC 2.7.1.15). Catalysed by ribokinase: rbsK (CLM_1805).
  ADP-ribose <=> D-Ribose 5-phosphate. ADP-ribose + H2O <=> AMP + D-Ribose 5-phosphate (R01054, EC 3.6.1.13, 3.6.1.-). Catalysed by ADP-ribose diphosphatase: CLM_0557, CLM_2030.
  Butanal <=> Butanoyl-CoA. Butanal + CoA + NAD+ <=> Butanoyl-CoA + NADH + H+ (R01172, EC 1.2.1.10). Catalysed by acetaldehyde dehydrogenase (acetylating): eutE; acetaldehyde dehydrogenase / alcohol dehydrogenase: adhE.
  Butanoylphosphate <=> Butanoyl-CoA. Butanoyl-CoA + Orthophosphate <=> CoA + Butanoylphosphate (R01174, EC 2.3.1.19). Catalysed by phosphate butyryltransferase: CLM_3525, ptb (CLM_3893).
  O-Acetyl-L-homoserine <=> L-Homocysteine. O-Acetyl-L-homoserine + Hydrogen sulfide <=> L-Homocysteine + Acetate (R01287, EC 2.5.1.49). Catalysed by O-acetylhomoserine (thiol)-lyase: CLM_2092.
  2-Oxosuccinamate <=> Oxaloacetate. 2-Oxosuccinamate + H2O <=> Oxaloacetate + Ammonia (R00348, EC 3.5.1.3). Catalysed by omega-amidase: CLM_1978.
  Phenyllactate <=> Phenylpyruvate. Phenyllactate + NAD+ <=> Phenylpyruvate + NADH + H+ (R01370, EC 1.1.1.110). Catalysed by aromatic 2-oxoacid reductase: ldhA (CLM_3717).
  Cob(I)alamin <=> Cobamide coenzyme. ATP + Cob(I)alamin <=> Triphosphate + Cobamide coenzyme (R01492, EC 2.5.1.17). Catalysed by cob(I)alamin adenosyltransferase: cobO.
  Deoxycytidine <=> dCMP. dCMP + H2O <=> Deoxycytidine + Orthophosphate (R01664, EC 3.1.3.5). Catalysed by 5'/3'-nucleotidase: surE.
  Butanoylphosphate <=> Butanoic acid. ATP + Butanoic acid <=> ADP + Butanoylphosphate (R01688, EC 2.7.2.7). Catalysed by butyrate kinase: buk (CLM_3892), buk (CLM_3894).
  Butanoic acid <=> Butanoyl-CoA. Butanoyl-CoA + Acetate <=> Butanoic acid + Acetyl-CoA (R01179, EC 2.8.3.8). Catalysed by acetate CoA/acetoacetate CoA-transferase alpha subunit: CLM_3218; acetate CoA/acetoacetate CoA-transferase beta subunit: CLM_3219.
  (R)-S-Lactoylglutathione <=> (R)-Lactate. (R)-S-Lactoylglutathione + H2O <=> Glutathione + (R)-Lactate (R01736, EC 3.1.2.6). Catalysed by hydroxyacylglutathione hydrolase: CLM_3462.
  O-Acetyl-L-homoserine <=> L-Homoserine. Acetyl-CoA + L-Homoserine <=> CoA + O-Acetyl-L-homoserine (R01776, EC 2.3.1.31). Catalysed by homoserine O-succinyltransferase/O-acetyltransferase: metA.
  O-Acetyl-L-homoserine <=> L-Homocysteine. O-Acetyl-L-homoserine + Thiosulfate + Thioredoxin + H+ <=> L-Homocysteine + Sulfite + Thioredoxin disulfide + Acetate (R02026). Catalysed by O-acetylhomoserine (thiol)-lyase: CLM_2092.
  Imidazole-4-acetaldehyde <=> Imidazole-4-acetate. Imidazole-4-acetaldehyde + NAD+ + H2O <=> Imidazole-4-acetate + NADH + H+ (R04065, EC 1.2.1.3). Catalysed by aldehyde dehydrogenase (NAD+): CLM_1257.
  N-Methylhistamine <=> Methylimidazole acetaldehyde. N-Methylhistamine + H2O + Oxygen <=> Methylimidazole acetaldehyde + Ammonia + Hydrogen peroxide (R04674, EC 1.4.3.4). Catalysed by monoamine oxidase: CLM_1349.
  (S)-Lactaldehyde <=> Methylglyoxal. (S)-Lactaldehyde + NADP+ <=> Methylglyoxal + NADPH + H+ (R02260, EC 1.1.1.283). Catalysed by methylglyoxal/glyoxal reductase: CLM_1138.
  (S)-Lactaldehyde <=> Methylglyoxal. (S)-Lactaldehyde + NAD+ <=> Methylglyoxal + NADH + H+ (R10715, EC 1.1.1.6). Catalysed by glycerol dehydrogenase: dhaD, CLM_2215.
  Nicotinamide-beta-riboside <=> Nicotinamide. Nicotinamide-beta-riboside + Orthophosphate <=> Nicotinamide + alpha-D-Ribose 1-phosphate (R02294, EC 2.4.2.1). Catalysed by purine-nucleoside phosphorylase: punA.
  Nicotinamide-beta-riboside <=> Nicotinamide D-ribonucleotide. Nicotinamide D-ribonucleotide + H2O <=> Nicotinamide-beta-riboside + Orthophosphate (R02323, EC 3.1.3.5). Catalysed by 5'/3'-nucleotidase: surE.
  Nicotinamide D-ribonucleotide <=> NAD+. NAD+ + H2O <=> AMP + Nicotinamide D-ribonucleotide (R00103, EC 3.6.1.22). Catalysed by NAD+ diphosphatase: CLM_0043.
  Nicotinamide D-ribonucleotide <=> NAD+. ATP + Nicotinamide D-ribonucleotide <=> Diphosphate + NAD+ (R00137, EC 2.7.7.18). Catalysed by nicotinate-nucleotide adenylyltransferase: nadD.
  Deoxycytidine <=> Deoxyuridine. Deoxycytidine + H2O <=> Deoxyuridine + Ammonia (R02485, EC 3.5.4.5). Catalysed by cytidine deaminase: CLM_0305, cdd, CLM_3820.
  Deoxyuridine <=> dUMP. ATP + Deoxyuridine <=> ADP + dUMP (R02099, EC 2.7.1.21). Catalysed by thymidine kinase: tdk.
  Deoxyuridine <=> dUMP. dUMP + H2O <=> Deoxyuridine + Orthophosphate (R02102, EC 3.1.3.5). Catalysed by 5'/3'-nucleotidase: surE.
  Deoxyuridine <=> Uracil. Deoxyuridine + Orthophosphate <=> Uracil + 2-Deoxy-D-ribose 1-phosphate (R02484, EC 2.4.2.2, 2.4.2.1). Catalysed by pyrimidine-nucleoside phosphorylase: pdp; purine-nucleoside phosphorylase: punA.
  (R)-S-Lactoylglutathione <=> Methylglyoxal. (R)-S-Lactoylglutathione <=> Glutathione + Methylglyoxal (R02530, EC 4.4.1.5). Catalysed by lactoylglutathione lyase: CLM_0738, CLM_1765.
  beta-D-Fructose 6-phosphate <=> alpha-D-Glucose 6-phosphate. alpha-D-Glucose 6-phosphate <=> beta-D-Fructose 6-phosphate (R02740, EC 5.3.1.9). Catalysed by glucose-6-phosphate isomerase: pgi.
  2-Deoxy-D-ribose 5-phosphate <=> D-Glyceraldehyde 3-phosphate. 2-Deoxy-D-ribose 5-phosphate <=> D-Glyceraldehyde 3-phosphate + Acetaldehyde (R01066, EC 4.1.2.4). Catalysed by deoxyribose-phosphate aldolase: deoC (CLM_1804).
  2-Deoxy-D-ribose 5-phosphate <=> Deoxyribose. 2-Deoxy-D-ribose 5-phosphate + ADP <=> Deoxyribose + ATP (R02750, EC 2.7.1.15, 2.7.1.229). Catalysed by ribokinase: rbsK.
  3-Oxoacyl-[acyl-carrier protein] <=> (3R)-3-Hydroxyacyl-[acyl-carrier protein]. (3R)-3-Hydroxyacyl-[acyl-carrier protein] + NADP+ <=> 3-Oxoacyl-[acyl-carrier protein] + NADPH + H+ (R02767, EC 1.1.1.100). Catalysed by 3-oxoacyl-[acyl-carrier protein] reductase: CLM_0594, fabG.
  (3R)-3-Hydroxyacyl-[acyl-carrier protein] <=> trans-2,3-Dehydroacyl-[acyl-carrier protein]. (3R)-3-Hydroxyacyl-[acyl-carrier protein] <=> trans-2,3-Dehydroacyl-[acyl-carrier protein] + H2O (R10208, EC 4.2.1.59). Catalysed by 3-hydroxyacyl-[acyl-carrier-protein] dehydratase: fabZ.
  UDP-N-acetylmuramoyl-L-alanine <=> UDP-N-acetylmuramoyl-L-alanyl-D-glutamate. ATP + UDP-N-acetylmuramoyl-L-alanine + D-Glutamate <=> ADP + Orthophosphate + UDP-N-acetylmuramoyl-L-alanyl-D-glutamate (R02783, EC 6.3.2.9). Catalysed by UDP-N-acetylmuramoylalanine--D-glutamate ligase: murD (CLM_4002).
  UDP-N-acetylmuramoyl-L-alanyl-gamma-D-glutamyl-L-lysine <=> UDPMurNAc(oyl-L-Ala-D-gamma-Glu-L-Lys-D-Ala-D-Ala). ATP + UDP-N-acetylmuramoyl-L-alanyl-gamma-D-glutamyl-L-lysine + D-Alanyl-D-alanine <=> ADP + Orthophosphate + UDPMurNAc(oyl-L-Ala-D-gamma-Glu-L-Lys-D-Ala-D-Ala) (R04573, EC 6.3.2.10). Catalysed by UDP-N-acetylmuramoyl-tripeptide--D-alanyl-D-alanine ligase: murF.
  UDPMurNAc(oyl-L-Ala-D-gamma-Glu-L-Lys-D-Ala-D-Ala) <=> MurAc(oyl-L-Ala-D-gamma-Glu-L-Lys-D-Ala-D-Ala)-diphospho-undecaprenol. UDPMurNAc(oyl-L-Ala-D-gamma-Glu-L-Lys-D-Ala-D-Ala) + di-trans,poly-cis-Undecaprenyl phosphate <=> UMP + MurAc(oyl-L-Ala-D-gamma-Glu-L-Lys-D-Ala-D-Ala)-diphospho-undecaprenol (R05629, EC 2.7.8.13). Catalysed by phospho-N-acetylmuramoyl-pentapeptide-transferase: mraY.
  MurAc(oyl-L-Ala-D-gamma-Glu-L-Lys-D-Ala-D-Ala)-diphospho-undecaprenol <=> Undecaprenyl-diphospho-N-acetylmuramoyl-(N-acetylglucosamine)-L-alanyl-gamma-D-glutamyl-L-lysyl-D-alanyl-D-alanine. MurAc(oyl-L-Ala-D-gamma-Glu-L-Lys-D-Ala-D-Ala)-diphospho-undecaprenol + UDP-N-acetyl-alpha-D-glucosamine <=> Undecaprenyl-diphospho-N-acetylmuramoyl-(N-acetylglucosamine)-L-alanyl-gamma-D-glutamyl-L-lysyl-D-alanyl-D-alanine + UDP (R05662, EC 2.4.1.227). Catalysed by UDP-N-acetylglucosamine--N-acetylmuramyl-(pentapeptide) pyrophosphoryl-undecaprenol N-acetylglucosamine transferase: murG.
  Undecaprenyl-diphospho-N-acetylmuramoyl-(N-acetylglucosamine)-L-alanyl-gamma-D-glutamyl-L-lysyl-D-alanyl-D-alanine <=> Undecaprenyl-diphospho-N-acetylmuramoyl-(N-acetylglucosamine)-L-alanyl-D-isoglutaminyl-L-lysyl-D-alanyl-D-alanine. ATP + Undecaprenyl-diphospho-N-acetylmuramoyl-(N-acetylglucosamine)-L-alanyl-gamma-D-glutamyl-L-lysyl-D-alanyl-D-alanine + Ammonia <=> ADP + Orthophosphate + Undecaprenyl-diphospho-N-acetylmuramoyl-(N-acetylglucosamine)-L-alanyl-D-isoglutaminyl-L-lysyl-D-alanyl-D-alanine (R05030, EC 6.3.5.13). Catalysed by lipid II isoglutaminyl synthase (glutamine-hydrolysing): CLM_0481; lipid II isoglutaminyl synthase (glutamine-hydrolysing): CLM_0482.
  XTP <=> Xanthosine 5'-phosphate. XTP + H2O <=> Xanthosine 5'-phosphate + Diphosphate (R02720, EC 3.6.1.66). Catalysed by XTP/dITP diphosphohydrolase: CLM_3695.
  5-Hydroxyindoleacetaldehyde <=> Serotonin. Serotonin + H2O + Oxygen <=> 5-Hydroxyindoleacetaldehyde + Ammonia + Hydrogen peroxide (R02908, EC 1.4.3.4). Catalysed by monoamine oxidase: CLM_1349.
  Pantetheine <=> Pantetheine 4'-phosphate. ATP + Pantetheine <=> ADP + Pantetheine 4'-phosphate (R02971, EC 2.7.1.33). Catalysed by type III pantothenate kinase: coaX.
  3-Mercaptolactate <=> Mercaptopyruvate. 3-Mercaptolactate + NAD+ <=> Mercaptopyruvate + NADH + H+ (R03104, EC 1.1.1.27). Catalysed by L-lactate dehydrogenase: ldh.
  UDP-N-acetylmuramoyl-L-alanine <=> UDP-N-acetylmuramate. ATP + UDP-N-acetylmuramate + L-Alanine <=> ADP + Orthophosphate + UDP-N-acetylmuramoyl-L-alanine (R03193, EC 6.3.2.8). Catalysed by UDP-N-acetylmuramate--alanine ligase: murC (CLM_4040).
  4-Trimethylammoniobutanal <=> 4-Trimethylammoniobutanoate. 4-Trimethylammoniobutanal + NAD+ + H2O <=> 4-Trimethylammoniobutanoate + NADH + H+ (R03283, EC 1.2.1.3). Catalysed by aldehyde dehydrogenase (NAD+): CLM_1257.
  Pseudouridine <=> Pseudouridine 5'-phosphate. ATP + Pseudouridine <=> ADP + Pseudouridine 5'-phosphate (R03315, EC 2.7.1.83). Catalysed by pseudouridine kinase: CLM_1319.
  (R)-3-(4-Hydroxyphenyl)lactate <=> 3-(4-Hydroxyphenyl)pyruvate. (R)-3-(4-Hydroxyphenyl)lactate + NAD+ <=> 3-(4-Hydroxyphenyl)pyruvate + NADH + H+ (R03337, EC 1.1.1.110). Catalysed by aromatic 2-oxoacid reductase: ldhA.
  3'-AMP <=> Adenosine. 3'-AMP + H2O <=> Adenosine + Orthophosphate (R01562, EC 3.1.3.6). Catalysed by 5'/3'-nucleotidase: surE.
  3'-UMP <=> Uridine. 3'-UMP + H2O <=> Uridine + Orthophosphate (R01877, EC 3.1.3.6). Catalysed by 5'/3'-nucleotidase: surE.
  Butanal <=> 1-Butanol. Butanal + NADH + H+ <=> 1-Butanol + NAD+ (R03544, EC 1.1.1.-). Catalysed by butanol dehydrogenase: CLM_1584.
  Butanal <=> 1-Butanol. Butanal + NADPH + H+ <=> 1-Butanol + NADP+ (R03545, EC 1.1.1.-). Catalysed by butanol dehydrogenase: CLM_1584.
  Carbamate <=> Carbamoyl phosphate. ATP + Carbamate <=> ADP + Carbamoyl phosphate (R01395, EC 2.7.2.2, 6.3.5.5). Catalysed by carbamate kinase: arcC; carbamoyl-phosphate synthase large subunit: carB, CLM_3089; carbamoyl-phosphate synthase small subunit: carA.
  D-Allose 6-phosphate <=> D-Allulose 6-phosphate (R09030, EC 5.3.1.6). Catalysed by ribose 5-phosphate isomerase B: rpiB.
  Hydrogen selenide <=> Selenophosphoric acid. ATP + Hydrogen selenide + H2O <=> AMP + Selenophosphoric acid + Orthophosphate (R03595, EC 2.7.9.3). Catalysed by selenide, water dikinase: selD (CLM_3372).
  Selenophosphoric acid <=> L-Selenocysteinyl-tRNA(Sec). L-Seryl-tRNA(Sec) + Selenophosphoric acid <=> L-Selenocysteinyl-tRNA(Sec) + Orthophosphate (R08219, EC 2.9.1.1). Catalysed by L-seryl-tRNA(Ser) seleniumtransferase: selA (CLM_3371).
  Aminoacetone <=> Methylglyoxal. Aminoacetone + H2O + Oxygen <=> Methylglyoxal + Ammonia + Hydrogen peroxide (R02529, EC 1.4.3.4). Catalysed by monoamine oxidase: CLM_1349.
  Phylloquinone <=> Phylloquinol. Phylloquinone + NADH + H+ <=> Phylloquinol + NAD+ (R03816, EC 1.6.5.2). Catalysed by NAD(P)H dehydrogenase (quinone): CLM_0992.
  Glutaminyl-tRNA <=> L-Glutamyl-tRNA(Gln). Glutaminyl-tRNA + L-Glutamate + Orthophosphate + ADP <=> L-Glutamyl-tRNA(Gln) + L-Glutamine + ATP + H2O (R03905, EC 6.3.5.7). Catalysed by aspartyl-tRNA(Asn)/glutamyl-tRNA(Gln) amidotransferase subunit A: gatA (CLM_3700); aspartyl-tRNA(Asn)/glutamyl-tRNA(Gln) amidotransferase subunit B: gatB (CLM_3699); aspartyl-tRNA(Asn)/glutamyl-tRNA(Gln) amidotransferase subunit C: gatC (CLM_3701).
  L-Glutamyl-tRNA(Gln) <=> L-Glutamate. ATP + L-Glutamate + tRNA(Gln) <=> AMP + Diphosphate + L-Glutamyl-tRNA(Gln) (R03651, EC 6.1.1.24). Catalysed by nondiscriminating glutamyl-tRNA synthetase: gltX.
  3'-CMP <=> Cytidine. 3'-CMP + H2O <=> Cytidine + Orthophosphate (R02370, EC 3.1.3.6). Catalysed by 5'/3'-nucleotidase: surE.
  2-Methylbut-2-enoyl-CoA <=> (S)-2-Methylbutanoyl-CoA. (S)-2-Methylbutanoyl-CoA + Acceptor <=> 2-Methylbut-2-enoyl-CoA + Reduced acceptor (R03172, EC 1.3.8.1). Catalysed by butyryl-CoA dehydrogenase: bcd.
  O-1-Alk-1-enyl-2-acyl-sn-glycero-3-phosphoethanolamine <=> 1-Alkenyl-2-acylglycerol. O-1-Alk-1-enyl-2-acyl-sn-glycero-3-phosphoethanolamine + H2O <=> 1-Alkenyl-2-acylglycerol + Ethanolamine phosphate (R07381, EC 3.1.4.3). Catalysed by phospholipase C: CLM_2998.
  Phenylpropanoate <=> trans-Cinnamate. Phenylpropanoate + NAD+ <=> trans-Cinnamate + NADH + H+ (R02252, EC 1.3.1.31). Catalysed by 2-enoate reductase: enr (CLM_2376).
  5-Hydroxyindoleacetaldehyde <=> 5-Hydroxyindoleacetate. 5-Hydroxyindoleacetaldehyde + NAD+ + H2O <=> 5-Hydroxyindoleacetate + H+ + NADH (R04903, EC 1.2.1.3). Catalysed by aldehyde dehydrogenase (NAD+): CLM_1257.
  5-Hydroxykynurenamine <=> 4,6-Dihydroxyquinoline. 5-Hydroxykynurenamine + H2O + Oxygen <=> 4,6-Dihydroxyquinoline + Ammonia + Hydrogen peroxide + H2O (R04908, EC 1.4.3.4). Catalysed by monoamine oxidase: CLM_1349.
  L-Selenocystathionine <=> Selenohomocysteine. L-Selenocystathionine + H2O <=> Selenohomocysteine + Ammonia + Pyruvate (R04941, EC 4.4.1.13). Catalysed by cysteine-S-conjugate beta-lyase: metC; cysteine-S-conjugate beta-lyase: CLM_1576, CLM_2181.
  Selenohomocysteine <=> L-Selenomethionine. Selenohomocysteine + 5-Methyltetrahydropteroyltri-L-glutamate <=> L-Selenomethionine + Tetrahydropteroyltri-L-glutamate (R09365, EC 2.1.1.13). Catalysed by 5-methyltetrahydrofolate--homocysteine methyltransferase: CLM_1865.
  L-Selenomethionine <=> Methaneselenol. L-Selenomethionine + H2O <=> Methaneselenol + Ammonia + 2-Oxobutanoate (R04770, EC 4.4.1.11). Catalysed by methionine-gamma-lyase: megL.
  L-Selenomethionine <=> Selenomethionyl-tRNA(Met). ATP + L-Selenomethionine + tRNA(Met) <=> AMP + Diphosphate + Selenomethionyl-tRNA(Met) (R04773, EC 6.1.1.10). Catalysed by methionyl-tRNA synthetase: metG (CLM_0119).
  Guanosine 3'-phosphate <=> Guanosine. Guanosine 3'-phosphate + H2O <=> Guanosine + Orthophosphate (R02148, EC 3.1.3.6). Catalysed by 5'/3'-nucleotidase: surE.
  trans-3-Chloroacrylic acid <=> trans-3-Chloroallyl aldehyde. trans-3-Chloroallyl aldehyde + H2O <=> trans-3-Chloroacrylic acid + 2 H+ (R05237, EC 1.2.1.3). Catalysed by aldehyde dehydrogenase (NAD+): CLM_1257.
  trans-3-Chloroallyl aldehyde <=> trans-3-Chloro-2-propene-1-ol. trans-3-Chloro-2-propene-1-ol + NAD+ <=> trans-3-Chloroallyl aldehyde + NADH + H+ (R05233, EC 1.1.1.1). Catalysed by acetaldehyde dehydrogenase / alcohol dehydrogenase: adhE.
  cis-3-Chloroacrylic acid <=> cis-3-Chloroallyl aldehyde. cis-3-Chloroallyl aldehyde + H2O <=> cis-3-Chloroacrylic acid + 2 H+ (R05238, EC 1.2.1.3). Catalysed by aldehyde dehydrogenase (NAD+): CLM_1257.
  cis-3-Chloroallyl aldehyde <=> cis-3-Chloro-2-propene-1-ol. cis-3-Chloro-2-propene-1-ol + NAD+ <=> cis-3-Chloroallyl aldehyde + NADH + H+ (R05234, EC 1.1.1.1). Catalysed by acetaldehyde dehydrogenase / alcohol dehydrogenase: adhE.
  Chloroacetic acid <=> Chloroacetaldehyde. Chloroacetaldehyde + NAD+ + H2O <=> Chloroacetic acid + NADH + H+ (R05286, EC 1.2.1.3). Catalysed by aldehyde dehydrogenase (NAD+): CLM_1257.
  Chloroacetic acid <=> Glycolate. Chloroacetic acid + H2O <=> Glycolate + Hydrochloric acid (R05287, EC 3.8.1.2). Catalysed by 2-haloacid dehalogenase: CLM_1123, CLM_1179.
  Cobalt-precorrin 3 <=> Cobalt-precorrin 4. Cobalt-precorrin 3 + S-Adenosyl-L-methionine <=> Cobalt-precorrin 4 + S-Adenosyl-L-homocysteine (R05809, EC 2.1.1.131). Catalysed by precorrin-3B C17-methyltransferase / cobalt-factor III methyltransferase: cobJ.
  D-Sorbitol <=> Sorbitol 6-phosphate. Protein N(pi)-phospho-L-histidine + D-Sorbitol <=> Protein histidine + Sorbitol 6-phosphate (R05820, EC 2.7.1.198). Catalysed by glucitol/sorbitol PTS system EIIA component: CLM_3880; glucitol/sorbitol PTS system EIIB component: CLM_3881; glucitol/sorbitol PTS system EIIC component: CLM_3882.
  Sorbitol 6-phosphate <=> D-Fructose 6-phosphate. Sorbitol 6-phosphate + NAD+ <=> D-Fructose 6-phosphate + NADH + H+ (R07133, EC 1.1.1.140). Catalysed by sorbitol-6-phosphate 2-dehydrogenase: srlD (CLM_3879).
  L-Allothreonine <=> Glycine. L-Allothreonine <=> Glycine + Acetaldehyde (R06171, EC 4.1.2.48). Catalysed by threonine aldolase: CLM_2439.
  (R)-Lipoate <=> Lipoyl-AMP. ATP + (R)-Lipoate <=> Diphosphate + Lipoyl-AMP (R07770, EC 6.3.1.20). Catalysed by lipoate---protein ligase: CLM_0820, CLM_1876.
  Maltose 6'-phosphate <=> Maltose. Maltose 6'-phosphate + H2O <=> Maltose + Orthophosphate (R10486, EC 3.1.3.90). Catalysed by maltose 6'-phosphate phosphatase: CLM_1848.
  Propane-1,2-diol <=> Hydroxyacetone. Propane-1,2-diol + NAD+ <=> Hydroxyacetone + NADH + H+ (R10717, EC 1.1.1.6). Catalysed by glycerol dehydrogenase: dhaD, CLM_2215.
  (S)-2-Aminobutanoate <=> 2-Oxobutanoate. (S)-2-Aminobutanoate + 2-Oxoglutarate <=> 2-Oxobutanoate + L-Glutamate (R10991, EC 2.6.1.42). Catalysed by branched-chain amino acid aminotransferase: ilvE, CLM_3122.
  (R)-Lipoate <=> Enzyme N6-(lipoyl)lysine. ATP + (R)-Lipoate + [Lipoyl-carrier protein]-L-lysine <=> Protein N6-(lipoyl)lysine + AMP + Diphosphate (R11143, EC 6.3.1.20). Catalysed by lipoate---protein ligase: CLM_0820, CLM_1876.
  Acyl-[acyl-carrier protein] <=> Acyl phosphate. Acyl-[acyl-carrier protein] + Orthophosphate <=> Acyl phosphate + Acyl-carrier protein (R12240, EC 2.3.1.274). Catalysed by phosphate acyltransferase: plsX (CLM_2750).
  (R)-(Indol-3-yl)lactate <=> Indolepyruvate. (R)-(Indol-3-yl)lactate + NAD+ <=> Indolepyruvate + NADH + H+ (R12256, EC 1.1.1.110). Catalysed by aromatic 2-oxoacid reductase: ldhA.
  (R)-Lipoate <=> Lipoylprotein. ATP + (R)-Lipoate + Glycine cleavage system H <=> Lipoylprotein + AMP + Diphosphate (R12433, EC 6.3.1.20). Catalysed by lipoate---protein ligase: CLM_0820, CLM_1876.
  Dihydrolipoate <=> Dihydrolipoyl-AMP. ATP + Dihydrolipoate <=> Dihydrolipoyl-AMP + Diphosphate (R12434). Catalysed by lipoate---protein ligase: CLM_0820, CLM_1876.
  Acyl-[acyl-carrier protein] + Malonyl-[acyl-carrier protein] <=> 3-Oxoacyl-[acyl-carrier protein] + CO2 + Acyl-carrier protein (R02768, EC 2.3.1.179). Catalysed by 3-oxoacyl-[acyl-carrier-protein] synthase II: fabF.

Other genes on the map
  CLM_2995: putative V-type ATPase, G subunit [K02107]
  atpB (CLM_0194): ATP synthase F0, A subunit [K02108]
  atpF (CLM_0196): ATP synthase F0, B subunit [K02109]
  atpE (CLM_0195): ATP synthase F0, C subunit [K02110]
  atpA (CLM_0198): ATP synthase F1, alpha subunit [K02111; EC 7.1.2.2, 7.2.2.1]
  atpD (CLM_0200): ATP synthase F1, beta subunit [K02112; EC 7.1.2.2, 7.2.2.1]
  atpH (CLM_0197): ATP synthase F1, delta subunit [K02113]
  atpC (CLM_0201): ATP synthase F1, epsilon subunit [K02114]
  atpG (CLM_0199): ATP synthase F1, gamma subunit [K02115]
  CLM_2989: V-type ATPase, A subunit [K02117; EC 7.1.2.2, 7.2.2.1]
  CLM_2988: V-type ATPase, B subunit [K02118]
  CLM_2991: V-type ATPase, C subunit [K02119]
  CLM_2987: V-type ATPase, D subunit [K02120]
  CLM_2992: V-type ATPase, E subunit [K02121]
  CLM_2990: V-type ATPase, G subunit [K02122]
  CLM_2994: V-type ATPase, I subunit [K02123]
  CLM_2993: V-type ATPase, K subunit [K02124]
  nagB (CLM_3197): glucosamine-6-phosphate deaminase [K02564; EC 3.5.99.6]
  CLM_3845: penicillin-binding protein [K05364]
  CLM_3488: penicillin-binding protein, 1A family [K05366; EC 2.4.99.28, 3.4.16.4]
  CLM_3395: penicillin-binding protein [K05515; EC 3.4.16.4]
  CLM_1581: D-alanyl-D-alanine carboxypeptidase family protein [K07258; EC 3.4.16.4]
  CLM_2013: putative serine-type D-Ala-D-Ala carboxypeptidase [K07258; EC 3.4.16.4]
  dacF (CLM_2020): serine-type D-Ala-D-Ala carboxypeptidase [K07258; EC 3.4.16.4]
  CLM_3374: D-alanyl-D-alanine carboxypeptidase family protein [K07258; EC 3.4.16.4]
  CLM_0717: D-alanyl-D-alanine carboxypeptidase family protein [K07260; EC 3.4.17.14]
  CLM_1189: D-alanyl-D-alanine carboxypeptidase family protein [K07260; EC 3.4.17.14]
  CLM_1693: stage V sporulation protein D [K08384]

Modules complete in this genome
  Cysteine biosynthesis, serine => cysteine (M00021)
  Histidine biosynthesis, PRPP => histidine (M00026)
  Pyrimidine degradation, uracil => beta-alanine, thymine => 3-aminoisobutanoate (M00046)
  De novo pyrimidine biosynthesis, glutamine (+ PRPP) => UMP (M00051)
  GABA biosynthesis, eukaryotes, putrescine => GABA (M00135)
  C1-unit interconversion, prokaryotes (M00140)
  Citrate cycle, first carbon oxidation, oxaloacetate => 2-oxoglutarate (M00010)
  Glycolysis, core module involving three-carbon compounds (M00002)
  PRPP biosynthesis, ribose-5P => PRPP (M00005)
  Glycolysis (Embden-Meyerhof pathway), glucose => pyruvate (M00001)
  NAD biosynthesis, aspartate => quinolinate => NAD (M00115)
  Pantothenate biosynthesis, valine/L-aspartate => pantothenate (M00119)
  Pentose phosphate pathway, non-oxidative phase, fructose-6P => ribose-5P (M00007)
  Threonine biosynthesis, aspartate => homoserine => threonine (M00018)
  Coenzyme A biosynthesis, pantothenate => CoA (M00120)
  UDP-Glc biosynthesis, Glc => UDP-Glc (M00549)
  Glycine cleavage system (M00621)
  F-type ATPase, prokaryotes and chloroplasts (M00157)
  V/A-type ATPase, prokaryotes (M00159)
  Phosphate acetyltransferase-acetate kinase pathway, acetyl-CoA => acetate (M00579)
  Fatty acid biosynthesis, initiation (M00082)
  Fatty acid biosynthesis, elongation (M00083)
  Pyruvate oxidation, pyruvate => acetyl-CoA (M00307)
  Phosphatidylethanolamine (PE) biosynthesis, PA => PS => PE (M00093)
  Arginine biosynthesis, ornithine => arginine (M00844)
  Guanine ribonucleotide degradation, GMP => Urate (M00959)
  UDP-GlcNAc biosynthesis, prokaryotes, Fru-6P => UDP-GlcNAc (M00909)
  Adenine ribonucleotide degradation, AMP => Urate (M00958)
  Thiamine salvage pathway, HMP/HET => TMP (M00899)
  Cobalamin biosynthesis, anaerobic, uroporphyrinogen III => sirohydrochlorin => cobyrinate a,c-diamide (M00924)
  UDP-MurNAc biosynthesis, Fru-6P => UDP-MurNAc (M00995)
  UDP-Galf biosynthesis, UDP-Glc => UDP-Galf (M01004)

Related pathways
  Glycolysis / Gluconeogenesis; Citrate cycle (TCA cycle); Pentose phosphate pathway; Pentose and glucuronate interconversions; Fructose and mannose metabolism; Galactose metabolism; Ascorbate and aldarate metabolism; Fatty acid biosynthesis; Fatty acid degradation; Ubiquinone and other terpenoid-quinone biosynthesis; Oxidative phosphorylation; Arginine biosynthesis; Purine metabolism; Pyrimidine metabolism; Alanine, aspartate and glutamate metabolism; Glycine, serine and threonine metabolism; Monobactam biosynthesis; Cysteine and methionine metabolism; Valine, leucine and isoleucine degradation; Valine, leucine and isoleucine biosynthesis; Lysine biosynthesis; Lysine degradation; Arginine and proline metabolism; Histidine metabolism; Tyrosine metabolism; Phenylalanine metabolism; Benzoate degradation; Tryptophan metabolism; Phenylalanine, tyrosine and tryptophan biosynthesis; Novobiocin biosynthesis; beta-Alanine metabolism; Taurine and hypotaurine metabolism; Phosphonate and phosphinate metabolism; Selenocompound metabolism; Cyanoamino acid metabolism; D-Amino acid metabolism; Glutathione metabolism; Starch and sucrose metabolism; Amino sugar and nucleotide sugar metabolism; Streptomycin biosynthesis; Polyketide sugar unit biosynthesis; Acarbose and validamycin biosynthesis; O-Antigen nucleotide sugar biosynthesis; O-Antigen repeat unit biosynthesis; Exopolysaccharide biosynthesis; Peptidoglycan biosynthesis; Teichoic acid biosynthesis; Glycerolipid metabolism; Inositol phosphate metabolism; Glycerophospholipid metabolism; Sphingolipid metabolism; Pyruvate metabolism; Chloroalkane and chloroalkene degradation; Naphthalene degradation; Glyoxylate and dicarboxylate metabolism; Nitrotoluene degradation; Propanoate metabolism; Butanoate metabolism; One carbon pool by folate; Methane metabolism; Carbon fixation by Calvin cycle; Other carbon fixation pathways; Thiamine metabolism; Riboflavin metabolism; Vitamin B6 metabolism; Nicotinate and nicotinamide metabolism; Pantothenate and CoA biosynthesis; Biotin metabolism; Lipoic acid metabolism; Folate biosynthesis; Porphyrin metabolism; Terpenoid backbone biosynthesis; Nitrogen metabolism; Sulfur metabolism
